# Amino sugar and nucleotide sugar metabolism - Streptococcus pneumoniae G54 (serotype 19F)
KEGG pathway spx00520
Organism: Streptococcus pneumoniae G54 (serotype 19F) (Prokaryotes > Bacteria > Bacilli > Streptococcus)
The steps and any description are KEGG's general ones. This genome's genes are matched to them by orthology.
Class: Metabolism > Glycan biosynthesis and metabolism

[UDP-MurNAc biosynthesis, Fru-6P => UDP-MurNAc (module M00995, complete in this genome)]
(1) D-Fructose 6-phosphate => D-Glucosamine 6-phosphate. L-Glutamine + D-Fructose 6-phosphate <=> L-Glutamate + D-Glucosamine 6-phosphate (R00768, EC 2.6.1.16). Catalysed by glutamine---fructose-6-phosphate transaminase (isomerizing): glmS (SPG_0251).
(2) D-Glucosamine 6-phosphate <=> alpha-D-Glucosamine 1-phosphate. alpha-D-Glucosamine 1-phosphate <=> D-Glucosamine 6-phosphate (R02060, EC 5.4.2.10). Catalysed by phosphoglucosamine mutase: glmM (SPG_1486).
(3) alpha-D-Glucosamine 1-phosphate => N-Acetyl-alpha-D-glucosamine 1-phosphate. Acetyl-CoA + alpha-D-Glucosamine 1-phosphate <=> CoA + N-Acetyl-alpha-D-glucosamine 1-phosphate (R05332, EC 2.3.1.157). Catalysed by bifunctional UDP-N-acetylglucosamine pyrophosphorylase / glucosamine-1-phosphate N-acetyltransferase: SPG_0913.
(4) N-Acetyl-alpha-D-glucosamine 1-phosphate => UDP-N-acetyl-alpha-D-glucosamine. UTP + N-Acetyl-alpha-D-glucosamine 1-phosphate <=> Diphosphate + UDP-N-acetyl-alpha-D-glucosamine (R00416, EC 2.7.7.23). Catalysed by bifunctional UDP-N-acetylglucosamine pyrophosphorylase / glucosamine-1-phosphate N-acetyltransferase: SPG_0913.
(5) UDP-N-acetyl-alpha-D-glucosamine => UDP-N-acetyl-3-(1-carboxyvinyl)-D-glucosamine. Phosphoenolpyruvate + UDP-N-acetyl-alpha-D-glucosamine <=> UDP-N-acetyl-3-(1-carboxyvinyl)-D-glucosamine + Orthophosphate (R00660, EC 2.5.1.7). Catalysed by UDP-N-acetylglucosamine 1-carboxyvinyltransferase: murA1 (SPG_1002), murA2 (SPG_1867).
(6) UDP-N-acetyl-3-(1-carboxyvinyl)-D-glucosamine => UDP-N-acetylmuramate. UDP-N-acetylmuramate + NAD+ <=> UDP-N-acetyl-3-(1-carboxyvinyl)-D-glucosamine + NADH + H+ (R03191, EC 1.3.1.98). Catalysed by UDP-N-acetylmuramate dehydrogenase: murB (SPG_1329). Alternatively: UDP-N-acetylmuramate + NADP+ <=> UDP-N-acetyl-3-(1-carboxyvinyl)-D-glucosamine + NADPH + H+ (R03192, EC 1.3.1.98). Catalysed by UDP-N-acetylmuramate dehydrogenase: murB.

[UDP-Glc biosynthesis, Glc => UDP-Glc (module M00549, complete in this genome)]
(1) alpha-D-Glucose => alpha-D-Glucose 6-phosphate. ATP + alpha-D-Glucose <=> ADP + alpha-D-Glucose 6-phosphate (R01786, EC 2.7.1.2). Catalysed by glucokinase: gki (SPG_0609).
(2) alpha-D-Glucose 6-phosphate <=> D-Glucose 1-phosphate. D-Glucose 1-phosphate <=> alpha-D-Glucose 6-phosphate (R00959, EC 5.4.2.2). Catalysed by phosphoglucomutase: SPG_1421.
(3) D-Glucose 1-phosphate <=> UDP-glucose. UTP + D-Glucose 1-phosphate <=> Diphosphate + UDP-glucose (R00289, EC 2.7.7.9). Catalysed by UTP--glucose-1-phosphate uridylyltransferase: galU (SPG_2030).

[UDP-Gal biosynthesis, Gal => UDP-Gal (module M00554, complete in this genome)]
(1) alpha-D-Galactose => alpha-D-Galactose 1-phosphate. ATP + alpha-D-Galactose <=> ADP + alpha-D-Galactose 1-phosphate (R01092, EC 2.7.1.6). Catalysed by galactokinase: SPG_1738.
(2) alpha-D-Galactose 1-phosphate <=> UDP-alpha-D-galactose. UDP-glucose + alpha-D-Galactose 1-phosphate <=> D-Glucose 1-phosphate + UDP-alpha-D-galactose (R00955, EC 2.7.7.12). Catalysed by UDPglucose--hexose-1-phosphate uridylyltransferase: SPG_1737.

[Further reactions]
  UDP-glucose => UDP-glucuronate. UDP-glucose + H2O + 2 NAD+ <=> UDP-glucuronate + 2 NADH + 2 H+ (R00286, EC 1.1.1.22). Catalysed by UDPglucose 6-dehydrogenase: SPG_0142.
  D-Fructose 6-phosphate <=> D-Mannose 6-phosphate. D-Mannose 6-phosphate <=> D-Fructose 6-phosphate (R00772, EC 5.3.1.8). Catalysed by mannose-6-phosphate isomerase: SPG_0668.
  UDP-glucose <=> UDP-alpha-D-galactose (R00291, EC 5.1.3.2). Catalysed by UDP-glucose 4-epimerase: SPG_1531, SPG_0982, SPG_1753.
  D-Glucosamine 6-phosphate => D-Fructose 6-phosphate. D-Glucosamine 6-phosphate + H2O <=> D-Fructose 6-phosphate + Ammonia (R00765, EC 3.5.99.6). Catalysed by glucosamine-6-phosphate deaminase: nagB (SPG_1356).
  UDP-N-acetyl-alpha-D-glucosamine <=> UDP-N-acetyl-D-mannosamine (R00420, EC 5.1.3.14). Catalysed by UDP-N-acetylglucosamine 2-epimerase (non-hydrolysing): cpsK (SPG_0324).
  N-Acetyl-D-mannosamine 6-phosphate <=> N-Acetyl-D-glucosamine 6-phosphate. N-Acetyl-D-glucosamine 6-phosphate <=> N-Acetyl-D-mannosamine 6-phosphate (R02087, EC 5.1.3.9). Catalysed by N-acylglucosamine-6-phosphate 2-epimerase: SPG_1223, nanE (SPG_1593).
  N-Acetyl-D-glucosamine 6-phosphate => D-Glucosamine 6-phosphate. N-Acetyl-D-glucosamine 6-phosphate + H2O <=> D-Glucosamine 6-phosphate + Acetate (R02059, EC 3.5.1.25). Catalysed by N-acetylglucosamine-6-phosphate deacetylase: nagA (SPG_1971).
  Chitobiose => N-Acetyl-D-glucosamine. Chitobiose + H2O <=> 2 N-Acetyl-D-glucosamine (R00022, EC 3.2.1.52). Catalysed by hexosaminidase: SPG_0062, SPG_2081.
  alpha-D-Glucose 6-phosphate <=> beta-D-Fructose 6-phosphate (R02740, EC 5.3.1.9). Catalysed by glucose-6-phosphate isomerase: pgi (SPG_2009).
  alpha-D-Glucose 6-phosphate <=> D-Fructose 6-phosphate (R13199, EC 5.3.1.9). Catalysed by glucose-6-phosphate isomerase: pgi.
  D-Glucose 1-phosphate <=> ADP-glucose. ATP + D-Glucose 1-phosphate <=> Diphosphate + ADP-glucose (R00948, EC 2.7.7.27). Catalysed by glucose-1-phosphate adenylyltransferase: glgC (SPG_1040), glgD (SPG_1041).
  D-Mannose => D-Mannose 6-phosphate. Protein N(pi)-phospho-L-histidine + D-Mannose <=> Protein histidine + D-Mannose 6-phosphate (R02630, EC 2.7.1.191). Catalysed by mannose PTS system EIIA component: SPG_0068; mannose PTS system EIIAB component: SPG_0267; mannose PTS system EIIC component: SPG_0266, SPG_0066; mannose PTS system EIID component: SPG_0067, SPG_0265.
  D-Fructose => D-Fructose 6-phosphate. ATP + D-Fructose <=> ADP + D-Fructose 6-phosphate (R00760, EC 2.7.1.4). Catalysed by fructokinase: SPG_1626.
  D-Glucose => alpha-D-Glucose 6-phosphate. Protein N(pi)-phospho-L-histidine + D-Glucose <=> Protein histidine + alpha-D-Glucose 6-phosphate (R02738, EC 2.7.1.199). Catalysed by glucose PTS system EIICB or EIICBA component: SPG_1592.

[Other genes on the map]
  SPG_1222: Dihydrodipicolinate synthetase family [K01639; EC 4.1.3.3]
  SPG_1585: N-acetylneuraminate lyase [K01639; EC 4.1.3.3]

[Modules complete in this genome]
  UDP-Glc biosynthesis, Glc => UDP-Glc (M00549)
  UDP-Gal biosynthesis, Gal => UDP-Gal (M00554)
  UDP-GlcNAc biosynthesis, prokaryotes, Fru-6P => UDP-GlcNAc (M00909)
  UDP-MurNAc biosynthesis, Fru-6P => UDP-MurNAc (M00995)
